One subsystem of Escherichia coli str. K-12 substr. MG1655 (jmcamza/biotech-strains-gems), a genome-scale metabolic model of Escherichia coli: 9 reactions and 10 genes.
The model file names no subsystems; reactions are grouped by the subsystem or pathway that their identifiers have in BiGG, VMH, KEGG or MetaCyc, so a group may be only a fragment of its pathway.

- Glycolaldehyde + H2O + NAD+ → Glycolate + 2 H+ + NADH in the cytosol. Glycolaldehyde dehydrogenase (EC 1.2.1.21), encoded by NP_415933.1.
- 5-Formyltetrahydrofolate + H+ → H2O + 5,10-Methenyltetrahydrofolate in the cytosol. Aminomethyltransferase (EC 2.1.2.10), encoded by NP_417387.3.
- H2O + 5,10-Methenyltetrahydrofolate ⇌ 10-Formyltetrahydrofolate + H+ in the cytosol. Methenyltetrahydrofolate cyclohydrolase (EC 3.5.4.9), encoded by NP_415062.1.
- 10-Formyltetrahydrofolate + H2O → Formate + H+ + 5,6,7,8-Tetrahydrofolate in the cytosol. Formyltetrahydrofolate deformylase (EC 3.5.1.10), encoded by NP_415748.1.
- Glycine + NAD+ + 5,6,7,8-Tetrahydrofolate → CO2 + 5,10-Methylenetetrahydrofolate + NADH + Ammonium in the cytosol. Glycine Cleavage System (EC 2.1.2.10), encoded by NP_414658.1 and NP_417379.1 and NP_417380.1 and NP_417381.1.
- 5,10-Methylenetetrahydrofolate + NADP+ ⇌ 5,10-Methenyltetrahydrofolate + NADPH in the cytosol. Methylenetetrahydrofolate dehydrogenase (NADP) (EC 1.5.1.5), encoded by NP_415062.1.
- H2O + 5,10-Methenyltetrahydrofolate → 5-Formyltetrahydrofolate + H+ in the cytosol. Tetrahydrofolate aminomethyltransferase (EC 2.1.2.10), encoded by NP_417046.1.
- 2 H+ + 5,10-Methylenetetrahydrofolate + NADH → 5-Methyltetrahydrofolate + NAD+ in the cytosol. 5,10-methylenetetrahydrofolate reductase (NADH) (EC 1.5.1.20), encoded by NP_418376.1.
- H+ + 5,10-Methylenetetrahydrofolate + NADH → 5-Methyltetrahydrofolate + NAD+ in the cytosol. 5,10-methylenetetrahydrofolate reductase (NADH) (EC 1.5.1.20), encoded by NP_418376.1.

Genes: NP_417387.3, NP_415748.1, NP_415933.1, NP_414658.1, NP_417379.1, NP_417380.1, NP_417381.1, NP_415062.1, NP_418376.1, NP_417046.1

Subsystem: Folate Metabolism